A KEGG organism pathway
Organism: Neisseria gonorrhoeae FA 1090 (Prokaryotes > Bacteria > Betaproteobacteria > Neisseria)
The steps and any description are KEGG's general ones. This genome's genes are matched to them by orthology.

[Reaction sequence 1]
(1) Phosphoenolpyruvate + D-Erythrose 4-phosphate => 2-Dehydro-3-deoxy-D-arabino-heptonate 7-phosphate. Phosphoenolpyruvate + D-Erythrose 4-phosphate + H2O <=> 2-Dehydro-3-deoxy-D-arabino-heptonate 7-phosphate + Orthophosphate (R01826, EC 2.5.1.54). Catalysed by 3-deoxy-7-phosphoheptulonate synthase: NGO_1695.
(2) 2-Dehydro-3-deoxy-D-arabino-heptonate 7-phosphate => 3-Dehydroquinate. 2-Dehydro-3-deoxy-D-arabino-heptonate 7-phosphate <=> 3-Dehydroquinate + Orthophosphate (R03083, EC 4.2.3.4). Catalysed by 3-dehydroquinate synthase: NGO_0092.
(3) 3-Dehydroquinate <=> 3-Dehydroshikimate. 3-Dehydroquinate <=> 3-Dehydroshikimate + H2O (R03084, EC 4.2.1.10). Catalysed by 3-dehydroquinate dehydratase I: NGO_0740.
(4) 3-Dehydroshikimate <=> Shikimate. Shikimate + NADP+ <=> 3-Dehydroshikimate + NADPH + H+ (R02413, EC 1.1.1.25). Catalysed by shikimate dehydrogenase: aroE (NGO_1602).
(5) Shikimate => Shikimate 3-phosphate. ATP + Shikimate <=> ADP + Shikimate 3-phosphate (R02412, EC 2.7.1.71). Catalysed by shikimate kinase: NGO_0093.
(6) Shikimate 3-phosphate <=> 5-O-(1-Carboxyvinyl)-3-phosphoshikimate. Phosphoenolpyruvate + Shikimate 3-phosphate <=> Orthophosphate + 5-O-(1-Carboxyvinyl)-3-phosphoshikimate (R03460, EC 2.5.1.19). Catalysed by 3-phosphoshikimate 1-carboxyvinyltransferase: NGO_0900.
(7) 5-O-(1-Carboxyvinyl)-3-phosphoshikimate => Chorismate. 5-O-(1-Carboxyvinyl)-3-phosphoshikimate <=> Chorismate + Orthophosphate (R01714, EC 4.2.3.5). Catalysed by chorismate synthase: NGO_1331.

[Reaction sequence 2]
(1) Chorismate => Anthranilate. Chorismate + Ammonia <=> Anthranilate + Pyruvate + H2O (R00985, EC 4.1.3.27). Catalysed by anthranilate synthase component I: NGO_0872; anthranilate synthase component II: NGO_1204. Alternatively: Chorismate + L-Glutamine <=> Anthranilate + Pyruvate + L-Glutamate (R00986, EC 4.1.3.27). Catalysed by anthranilate synthase component I: NGO_0872; anthranilate synthase component II: NGO_1204.
(2) Anthranilate <=> N-(5-Phospho-D-ribosyl)anthranilate. N-(5-Phospho-D-ribosyl)anthranilate + Diphosphate <=> Anthranilate + 5-Phospho-alpha-D-ribose 1-diphosphate (R01073, EC 2.4.2.18). Catalysed by anthranilate phosphoribosyltransferase: trpD (NGO_1203).
(3) N-(5-Phospho-D-ribosyl)anthranilate <=> 1-(2-Carboxyphenylamino)-1-deoxy-D-ribulose 5-phosphate (R03509, EC 5.3.1.24). Catalysed by phosphoribosylanthranilate isomerase: NGO_0261.
(4) 1-(2-Carboxyphenylamino)-1-deoxy-D-ribulose 5-phosphate <=> Indoleglycerol phosphate. 1-(2-Carboxyphenylamino)-1-deoxy-D-ribulose 5-phosphate <=> Indoleglycerol phosphate + CO2 + H2O (R03508, EC 4.1.1.48). Catalysed by indole-3-glycerol phosphate synthase: trpC (NGO_1721).
(5) Indoleglycerol phosphate <=> L-Tryptophan. L-Serine + Indoleglycerol phosphate <=> L-Tryptophan + D-Glyceraldehyde 3-phosphate + H2O (R02722, EC 4.2.1.20). Catalysed by tryptophan synthase alpha chain: NGO_0248; tryptophan synthase beta chain: NGO_0274.

[Reaction sequence 3]
(1) Chorismate <=> Prephenate (R01715, EC 5.4.99.5). Catalysed by chorismate mutase / prephenate dehydratase: NGO_1510.
(2) Prephenate => Phenylpyruvate. Prephenate <=> Phenylpyruvate + H2O + CO2 (R01373, EC 4.2.1.51). Catalysed by chorismate mutase / prephenate dehydratase: NGO_1510.
(3) Phenylpyruvate <=> L-Phenylalanine. L-Phenylalanine + 2-Oxoglutarate <=> Phenylpyruvate + L-Glutamate (R00694, EC 2.6.1.1, 2.6.1.57, 2.6.1.9). Catalysed by aspartate aminotransferase: NGO_1452; histidinol-phosphate aminotransferase: NGO_1241; aromatic-amino-acid transaminase: NGO_1329.

[Reaction sequence 4]
(1) Chorismate <=> Prephenate. Reaction R01715 (NGO_1510), as in step 1 of reaction sequence 3.
(2) Prephenate <=> 3-(4-Hydroxyphenyl)pyruvate. Prephenate + NAD+ <=> 3-(4-Hydroxyphenyl)pyruvate + CO2 + NADH + H+ (R01728, EC 1.3.1.12). Catalysed by prephenate dehydrogenase: NGO_1515.
(3) 3-(4-Hydroxyphenyl)pyruvate <=> L-Tyrosine. L-Tyrosine + 2-Oxoglutarate <=> 3-(4-Hydroxyphenyl)pyruvate + L-Glutamate (R00734, EC 2.6.1.1, 2.6.1.57, 2.6.1.9). Catalysed by aspartate aminotransferase: NGO_1452; histidinol-phosphate aminotransferase: NGO_1241; aromatic-amino-acid transaminase: NGO_1329.

[Further reactions]
Prephenate => L-Arogenate. Oxaloacetate + L-Arogenate <=> L-Aspartate + Prephenate (R01731, EC 2.6.1.57). Catalysed by aromatic-amino-acid transaminase: NGO_1329.
L-Arogenate => L-Phenylalanine. L-Arogenate <=> L-Phenylalanine + H2O + CO2 (R00691, EC 4.2.1.51). Catalysed by chorismate mutase / prephenate dehydratase: NGO_1510.
Indoleglycerol phosphate <=> Indole. Indoleglycerol phosphate <=> Indole + D-Glyceraldehyde 3-phosphate (R02340, EC 4.2.1.20). Catalysed by tryptophan synthase alpha chain: NGO_0248; tryptophan synthase beta chain: NGO_0274.
Indole => L-Tryptophan. L-Serine + Indole <=> L-Tryptophan + H2O (R00674, EC 4.2.1.20). Catalysed by tryptophan synthase alpha chain: NGO_0248; tryptophan synthase beta chain: NGO_0274.

The pathway described above: Phenylalanine, tyrosine and tryptophan biosynthesis - Neisseria gonorrhoeae FA 1090
KEGG pathway ngo00400
Class: Metabolism > Amino acid metabolism

[Modules complete in this genome]
Shikimate pathway, phosphoenolpyruvate + erythrose-4P => chorismate (M00022)
Tryptophan biosynthesis, chorismate => tryptophan (M00023)
Phenylalanine biosynthesis, chorismate => phenylpyruvate => phenylalanine (M00024)
Tyrosine biosynthesis, chorismate => HPP => tyrosine (M00025)
